Cardiolipin Biosynthesis CL(14:0/20:3(11Z,14Z,17Z)/20:3(11Z,14Z,17Z)/16:1(9Z)) (SMP0201972)

Organism: Homo sapiens
Category: Metabolic

Summary
Cardiolipin (CL) is an important component of the inner mitochondrial membrane where it constitutes about 20% of the total lipid composition. It is essential for the optimal function of numerous enzymes that are involved in mitochondrial energy metabolism (Wikipedia). Cardiolipin biosynthesis occurs mainly in the mitochondria, but there also exists an alternative synthesis route for CDP-diacylglycerol that takes place in the endoplasmic reticulum. This second route may supplement this pathway. All membrane-localized enzymes are coloured dark green in the image. First, dihydroxyacetone phosphate (or glycerone phosphate) from glycolysis is used by the cytosolic enzyme glycerol-3-phosphate dehydrogenase [NAD(+)] to synthesize sn-glycerol 3-phosphate. Second, the mitochondrial outer membrane enzyme glycerol-3-phosphate acyltransferase esterifies an acyl-group to the sn-1 position of sn-glycerol 3-phosphate to form 1-acyl-sn-glycerol 3-phosphate (lysophosphatidic acid or LPA). Third, the enzyme 1-acyl-sn-glycerol-3-phosphate acyltransferase converts LPA into phosphatidic acid (PA or 1,2-diacyl-sn-glycerol 3-phosphate) by esterifying an acyl-group to the sn-2 position of the glycerol backbone. PA is then transferred to the inner mitochondrial membrane to continue cardiolipin synthesis. Fourth, magnesium-dependent phosphatidate cytidylyltransferase catalyzes the conversion of PA into CDP-diacylglycerol. Fifth, CDP-diacylglycerol--glycerol-3-phosphate 3-phosphatidyltransferase synthesizes phosphatidylglycerophosphate (PGP). Sixth, phosphatidylglycerophosphatase and protein-tyrosine phosphatase dephosphorylates PGP to form phosphatidylglycerol (PG). Last, cardiolipin synthase catalyzes the synthesis of cardiolipin by transferring a phosphatidyl group from a second CDP-diacylglycerol to PG. It requires a divalent metal cation cofactor.

References
PMID 16678169, PMID 21173190, PMID 22409430, PMID 18238778, PMID 16460752, PMID 24549054, PMID 7772607, PMID 14702039, PMID 17974005